Alanine and aspartate metabolism in Myroides odoratimimus CCUG 3837
Subsystem of AGORA2 Myroides odoratimimus CCUG 3837, a genome-scale metabolic model of Myroides odoratimimus CCUG 3837, version 2.01. It holds 9 reactions and 18 genes.
Reactions are grouped by the subsystem they have in other AGORA2 strains.

reaction | equation | compartment | EC | gene rule | PMID
ALAD_R: Alanine dehydrogenase (EC 1.4.1.1) | L-alanine + H2O + NAD+ ⇌ H+ + NADH + Ammonium + Pyruvate | cytoplasm | 1.4.1.1 | HMPREF9711_RS01835 | -
ALAR: Alanine Racemase | L-alanine ⇌ D-alanine | cytoplasm | 5.1.1.1 | HMPREF9711_RS15180 | -
ALAALA: D-alanine--D-alanine ligase (EC 6.3.2.4) | 2 D-alanine + ATP → ADP + D-Alanyl-D-alanine + H+ + phosphate | cytoplasm | 6.3.2.4 | - | -
ARGSL: Argininosuccinate Lyase | N(omega)-(L-Arginino)succinate ⇌ L-arginine + Fumarate | cytoplasm | 4.3.2.1 | HMPREF9711_RS08080 | -
ARGSS: Argininosuccinate Synthase | L-aspartate + ATP + L-citrulline → AMP + N(omega)-(L-Arginino)succinate + H+ + Diphosphate | cytoplasm | 6.3.4.5 | HMPREF9711_RS08110 | -
ASNS2: asparagine synthetase | L-aspartate + ATP + Ammonium → AMP + L-asparagine + H+ + Diphosphate | cytoplasm | 6.3.1.1 | HMPREF9711_RS08690 | -
r0127: L-Asparagine Amidohydrolase / Cyanoamino Acid Metabolism / Nitrogen Metabolism Ec:3.5.1.1 Ec:3.5.1.38 | L-asparagine + H2O → L-aspartate + Ammonium | cytoplasm | 3.5.1.38 | HMPREF9711_RS17915 | -
ASPT: L-aspartase | L-aspartate → Fumarate + Ammonium | cytoplasm | 4.3.1.1 | HMPREF9711_RS14675 or HMPREF9711_RS09170 | -
ASPTA: Aspartate Transaminase | 2-Oxoglutarate + L-aspartate ⇌ L-glutamate + Oxaloacetate | cytoplasm | 2.6.1.1 | HMPREF9711_RS06920 or HMPREF9711_RS06095 or HMPREF9711_RS05815 or HMPREF9711_RS00575 or HMPREF9711_RS03510 or HMPREF9711_RS03495 or HMPREF9711_RS10560 or HMPREF9711_RS05760 or HMPREF9711_RS02275 or HMPREF9711_RS06430 | -